A KEGG organism pathway
Organism: Hyphomicrobium sp. 1Nfss2.1 (Prokaryotes > Bacteria > Alphaproteobacteria > Hyphomicrobium)
Projected from a reference pathway through KEGG orthologs, so not all of it need apply to this organism.
Only part of this genome's gene assignments is listed here.

Genes
  dnaE (HNF_0801): DNA polymerase III subunit alpha [K02337; EC 2.7.7.7]
  dnaN (HNF_2838): DNA polymerase III subunit beta [K02338; EC 2.7.7.7]
  dnaQ (HNF_2463): DNA polymerase III subunit epsilon [K02342; EC 2.7.7.7]
  mutL (HNF_1842): DNA mismatch repair protein MutL [K03572]

The pathway described above: Mismatch repair - Hyphomicrobium sp. 1Nfss2.1
KEGG pathway hyph03430
Class: Genetic Information Processing > Replication and repair
